Glycine, serine, alanine, and threonine metabolism in Bacillus subtilis subsp spizizenii TU B 10
Subsystem of AGORA2 Bacillus subtilis subsp spizizenii TU B 10, a genome-scale metabolic model of Bacillus subtilis subsp spizizenii TU B 10, version 2.01. It holds 22 reactions and 24 genes.

- L-aspartate + ATP -> 4-Phospho-L-aspartate + ADP in the cytosol. aspartate kinase, irreversible, encoded by GYO_RS36300 or dapG or GYO_RS24490.
- L-Aspartate 4-semialdehyde + Nicotinamide adenine dinucleotide phosphate + hydrogenphosphate <-> 4-Phospho-L-aspartate + proton + Nicotinamide adenine dinucleotide phosphate - reduced in the cytosol. aspartate-semialdehyde dehydrogenase (EC 1.2.1.11), encoded by asd.
- betaine aldehyde + Water + Nicotinamide adenine dinucleotide -> glycine betaine + 2 proton + Nicotinamide adenine dinucleotide - reduced in the cytosol. betaine-aldehyde dehydrogenase (EC 1.2.1.8), encoded by betB.
- betaine aldehyde + Water + Nicotinamide adenine dinucleotide phosphate -> glycine betaine + 2 proton + Nicotinamide adenine dinucleotide phosphate - reduced in the cytosol. betaine-aldehyde dehydrogenase (EC 1.2.1.8), encoded by betB.
- L-homoserine + Nicotinamide adenine dinucleotide <-> L-Aspartate 4-semialdehyde + proton + Nicotinamide adenine dinucleotide - reduced in the cytosol. homoserine dehydrogenase (NADH) (EC 1.1.1.3), encoded by GYO_RS38330.
- L-homoserine + Nicotinamide adenine dinucleotide phosphate <-> L-Aspartate 4-semialdehyde + proton + Nicotinamide adenine dinucleotide phosphate - reduced in the cytosol. homoserine dehydrogenase (NADPH) (EC 1.1.1.3), encoded by GYO_RS38330.
- ATP + L-homoserine -> ADP + proton + O-phosphonato-L-homoserine(2-) in the cytosol. homoserine kinase (EC 2.7.1.39), encoded by GYO_RS26050 or thrB.
- Water + O-phosphonato-L-homoserine(2-) -> hydrogenphosphate + L-threonine in the cytosol. Threonine Synthase (EC 4.2.3.1), encoded by GYO_RS35200 or thrC.
- Nicotinamide adenine dinucleotide + L-threonine -> L-2-amino-3-oxobutanoic acid + proton + Nicotinamide adenine dinucleotide - reduced in the cytosol. L-threonine dehydrogenase (EC 1.1.1.103), encoded by tdh.
- L-threonine -> 2-Oxobutanoate + Ammonium in the cytosol. L-Threonine Deaminase (EC 4.3.1.19), encoded by ilvA.
- 3-Phospho-D-glycerate + Nicotinamide adenine dinucleotide <-> 3-phosphonatooxypyruvate(3-) + proton + Nicotinamide adenine dinucleotide - reduced in the cytosol. 3-Phospho-D-glycerateNAD+ 2-oxidoreductase (EC 1.1.1.95), encoded by serA.
- 3-phosphonatooxypyruvate(3-) + L-glutamate -> 2-Oxoglutarate + O-Phospho-L-serine in the cytosol. Phosphoserine Transaminase (EC 2.6.1.52), encoded by serC.
- Water + O-Phospho-L-serine -> hydrogenphosphate + L-serine in the cytosol. Phosphoserine Phosphatase (L-Serine) (EC 3.1.3.3), encoded by rsbX.
- L-serine + 5,6,7,8-Tetrahydrofolate -> Glycine + Water + 5,10-Methylenetetrahydrofolate in the cytosol. glycine hydroxymethyltransferase, encoded by glyA.
- Glycine + proton + Lipoylprotein -> S-Aminomethyldihydrolipoylprotein + Carbon dioxide in the cytosol. glycine-cleavage complex (EC 1.4.4.2), encoded by gcvPB or gcvPA.
- S-Aminomethyldihydrolipoylprotein + 5,6,7,8-Tetrahydrofolate -> Dihydrolipolprotein + 5,10-Methylenetetrahydrofolate + Ammonium in the cytosol. glycine cleavage complex (EC 2.1.2.10), encoded by gcvH and gcvT.
- Dihydrolipolprotein + Nicotinamide adenine dinucleotide -> proton + Lipoylprotein + Nicotinamide adenine dinucleotide - reduced in the cytosol. glycine-cleavage complex (EC 1.8.1.4), encoded by (unknown gene and gcvH) or (gcvH and gcvPB and gcvPA).
- Pyruvate + L-serine <-> L-alanine + 3-hydroxypyruvate in the cytosol. serine-pyruvate aminotransferase (EC 2.6.1.51), encoded by pucG and pucG.
- proton + 3-hydroxypyruvate + Nicotinamide adenine dinucleotide - reduced <-> D-glycerate + Nicotinamide adenine dinucleotide in the cytosol. glycerate dehydrogenase (EC 1.1.1.29), encoded by GYO_RS39665 or GYO_RS32285.
- proton + 3-hydroxypyruvate + Nicotinamide adenine dinucleotide phosphate - reduced <-> D-glycerate + Nicotinamide adenine dinucleotide phosphate in the cytosol. Glycerate dehydrogenase (NADP) (EC 1.1.1.79, 1.1.1.81), encoded by GYO_RS39665 or GYO_RS32285.
- Water + D-O-Phosphoserine -> hydrogenphosphate + D-serine in the cytosol. phosphoserine phosphatase (d_Serine) (EC 3.1.3.3), encoded by rsbX.
- D-serine -> Ammonium + Pyruvate in the cytosol. d_Serine deaminase (EC 4.3.1.18), encoded by dsdA.